Generated by homology with MetaCyc database (JunGeng/Microbiota-D3): L-lysine biosynthesis III
Organism: Phocaeicola dorei DSM 17855
5 reactions and 6 genes.

reaction | equation | compartment | EC | gene rule | PMID
4-hydroxy-tetrahydrodipicolinate synthase | L-aspartate 4-semialdehyde + pyruvate → (2S,4S)-4-hydroxy-2,3,4,5-tetrahydrodipicolinate + H+ + H2O | system | 4.3.3.7 | dapA [WP_007835384.1] | 20503968
meso-diaminopimelate D-dehydrogenase;meso-diaminopimelate dehydrogenase | meso-diaminopimelate + NADP+ + H2O ⇌ ammonium + L-alpha-amino-epsilon-keto-pimelate + NADPH + H+ | system | 1.4.1.16 | GKD17_RS02020 [WP_007831351.1] | -
diaminopimelate decarboxylase | meso-diaminopimelate + H+ → CO2 + L-lysine | system | 4.1.1.20 | lysA [WP_007832610.1] | -
aspartate kinase;aspartokinase | ATP + L-aspartate → ADP + L-aspartyl-4-phosphate | system | 2.7.2.4 | GKD17_RS14395 [WP_005841213.1] or thrA [WP_022185657.1] | -
aspartate semialdehyde dehydrogenase;aspartate-beta-semialdehyde dehydrogenase;aspartate-semialdehyde dehydrogenase | L-aspartate 4-semialdehyde + NADP+ + phosphate ⇌ L-aspartyl-4-phosphate + NADPH + H+ | system | 1.2.1.11 | GKD17_RS17250 [WP_005853694.1] | -

Genes: dapA, GKD17_RS02020, lysA, GKD17_RS14395, thrA, GKD17_RS17250